AGORA2 Escherichia coli 174750, a genome-scale metabolic model of Escherichia coli 174750: subsystems with one or two reactions

1. 2-Isopentenyl-diphosphate:ATP delta2-isopentenyltransferase
   ATP + Dimethylallyl diphosphate + H+ <=> Isopentenyladenosine-5-triphosphate + Diphosphate  (cytosol)
   Genes: EC174750_RS06270 or WP_000764731.1
2. 2-Isopentenyl-diphosphate:ADP delta2-isopentenyltransferase
   ADP + Dimethylallyl diphosphate + H+ <=> Isopnetenyladenosine-5-diphosphate + Diphosphate  (cytosol)
   Genes: WP_000764731.1 or EC174750_RS06270
Subsystem: Zeatin biosynthesis

1. (3S)-3-Hydroxyacyl-CoA:NAD+ oxidoreductase
   (Hydroxymethylphenyl)succinyl-CoA + NAD+ <=> Benzoylsuccinyl-CoA + H+ + NADH  (cytosol)
   Genes: EC174750_RS10820 or EC174750_RS02150
2. 4-Carboxymethyl-4-methylbut-2-en-1,4-olide methylmutase
   4-Methylmuconolactone <=> 3-Methylmuconolactone  (cytosol)
   Genes: WP_001295318.1
Subsystem: Toluene degradation

1. 3-Hydroxypropionyl-CoA hydro-lyase
   3-hydroxypropanoyl-CoA(4-) <=> H2O + acryloyl-CoA(4-)  (cytosol)
   Genes: (EC174750_RS10820 or EC174750_RS02150) or (EC174750_RS13405 or WP_001687627.1)
Subsystem: Carbon fixation pathways in prokaryotes

1. 2-Aminobut-2-enoate aminohydrolase (spontaneous)
   2-Aminobut-2-enoate + H2O <=> 2-Oxobutanoate + Ammonium  (cytosol)
   Genes: EC174750_RS13075
Subsystem: Glycine, serine and threonine metabolism

1. biuret amidohydrolase
   Biuret + H2O <=> Allophanate + Ammonium  (cytosol)
   Genes: WP_000114984.1 or EC174750_RS05750
2. Biuret amidohydrolase
   Biuret + H2O + H+ <=> CO2 + Ammonium + Urea  (cytosol)
   Genes: WP_000114984.1 or EC174750_RS05750
Subsystem: Atrazine degradation

1. Benzamide diffusion extracellular to periplasm
   Benzamide [extracellular space] <=> Benzamide [periplasm]
Subsystem: Transport, extracellular

1. (3S)-citryl-CoA oxaloacetate-lyase (acetyl-CoA-forming)
   (3S)-Citryl-CoA <=> Acetyl-CoA + H+ + Oxaloacetate  (cytosol)
   Genes: WP_000478706.1 or EC174750_RS16755
Subsystem: C5-branched dibasic acid metabolism

1. Cytochrome c peroxidase, EC 1.11.1.5
   2 Ferrocytochrome C + Hydrogen peroxide + 2 H+ => 2 Ferricytochrome c + 2 H2O  (cytosol)
   Genes: WP_000784825.1
2. Inorganic Diphosphatase, EC 3.6.1.1
   H2O + Diphosphate => H+ + 2 phosphate  (cytosol)
   Genes: WP_000055072.1 or EC174750_RS01000
Subsystem: Oxidative phosphorylation

1. 3alpha,7alpha,24-trihydroxy-5beta-cholestanoyl-CoA oxidoreductase (NAD)
   25(S)-trihydroxycoprostanoyl-CoA + NAD+ <=> 3a,7a-Dihydroxy-5b-24-oxocholestanoyl-CoA + H+ + NADH  (cytosol)
   Genes: EC174750_RS10820 or EC174750_RS02150
2. 11-Deoxycorticosterone ketol-isomerase
   11-deoxycorticosterone <=> 20-Hydroxy-3-oxopregn-4-en-21-al  (cytosol)
   Genes: EC174750_RS08275 or WP_000724153.1
Subsystem: Steroid metabolism

1. isochorismatase, EC 3.3.2.1
   H2O + Isochorismate => 2,3-Dihydro-2,3-dihydroxybenzoate + Pyruvate  (cytosol)
   Genes: EC174750_RS19235 or (WP_000891621.1 or WP_001351729.1)
2. 2,3-dihydro-2,3-dihydroxybenzoate dehydrogenase, EC 1.3.1.28
   2,3-Dihydro-2,3-dihydroxybenzoate + NAD+ <=> 2,3-Dihydroxybenzoate + H+ + NADH  (cytosol)
   Genes: EC174750_RS19230
Subsystem: Biosynthesis of siderophore group nonribosomal peptides

1. CDP-4-dehydro-3,6-dideoxy-D-glucose:NAD+ 3-oxydoreductase
   CDP-4-dehydro-3-6-dideoxy-D-glucose + H2O + NAD+ <=> CDP-4-dehydro-6-deoxy-D-glucose + H+ + NADH  (cytosol)
   Genes: WP_000643332.1
2. CDP-4-dehydro-3,6-dideoxy-D-glucose:NADP+ 3-oxydoreductase
   CDP-4-dehydro-3-6-dideoxy-D-glucose + H2O + NADP+ <=> CDP-4-dehydro-6-deoxy-D-glucose + H+ + NADPH  (cytosol)
   Genes: WP_000643332.1
Subsystem: Polyketide sugar unit biosynthesis

1. 2,3-Dimethylmalate pyruvate-lyase
   2,3-Dimethylmalate <=> Propionate + Pyruvate  (cytosol)
   Genes: WP_000639996.1
Subsystem: Nicotine degradation

1. (Gibberellin-9),2-oxoglutarate:oxygen oxidoreductase (3beta-hydroxylating)
   2-Oxoglutarate + Gibberellin A9 + O2 <=> CO2 + Gibberellin A4 + Succinate  (cytosol)
   Genes: WP_004014354.1
2. (Gibberellin-20),2-oxoglutarate:oxygen oxidoreductase (3beta-hydroxylating)
   2-Oxoglutarate + Gibberellin 20 + O2 => CO2 + Gibberellin 1 + Succinate  (cytosol)
   Genes: WP_004014354.1
Subsystem: Diterpenoid biosynthesis

1. B-galactosidase (Lactulose)
   H2O + Lactulose => D-Fructose + D-Galactose  (cytosol)
   Genes: 1125634.3.3817_12.peg or 1125634.3.844_12.peg
Subsystem: Heparan sulfate degradation

1. glutamyl-tRNA reductase, EC 1.2.1.70
   L-Glutamyl-tRNA(Glu) + H+ + NADPH => L-Glutamate 1-semialdehyde + NADP+ + tRNA (Glu)  (cytosol)
   Genes: EC174750_RS16330 or WP_001295619.1
2. Glutamyl-tRNA synthetase, EC 6.1.1.17
   ATP + L-glutamate + tRNA (Glu) => AMP + L-Glutamyl-tRNA(Glu) + Diphosphate  (cytosol)
   Genes: EC174750_RS10600
Subsystem: tRNA Charging

1. Beta-Galactosidase, EC 3.2.1.23
   gibberellin A1(1-) + H2O => GA2 + D-Galactose  (cytosol)
   Genes: EC174750_RS20385
Subsystem: Glycosphingolipid metabolism

1. Glutathione Peroxidase, EC 1.11.1.9
   5(S)-HPETE(1-) + 2 Reduced glutathione => 5(S)-HETE + Oxidized glutathione + H2O  (cytosol)
   Genes: WP_004016206.1 or EC174750_RS14090
Subsystem: Arachidonic acid metabolism

1. Propanoyl Coenzyme A C-Acyltransferase cytosolic
   3a,7a-Dihydroxy-5b-24-oxocholestanoyl-CoA + CoA => chenodeoxycholoyl coenzyme a + Propanoyl-CoA  (cytosol)
   Genes: EC174750_RS20395 or WP_001335915.1
2. Alcohol Dehydrogenase Bile Acid Biosynthesis
   NAD+ + 5beta-cholestane-3alpha,7alpha,26-triol <=> H+ + NADH + 3alpha,7alpha-dihydroxy-5beta-cholestan-26-al  (cytosol)
   Genes: EC174750_RS16175 or EC174750_RS29495 or EC174750_RS00805 or WP_001058802.1 or EC174750_RS04110 or EC174750_RS15145 or WP_000855625.1 or EC174750_RS20470
Subsystem: Bile acid synthesis

1. 3-Sulfoalanine Carboxy-Lyase, EC 4.1.1.15, 4.1.1.29
   L-cysteate(1-) + H+ => CO2 + Taurine  (cytosol)
   Genes: EC174750_RS00375 or WP_000978651.1 or WP_032348389.1
2. L-arginine:taurine amidinotransferase
   L-arginine + Taurine <=> Ornithine + Taurocyamine  (cytosol)
   Genes: EC174750_RS18250 or EC174750_RS00035 or EC174750_RS02400 or EC174750_RS09985
Subsystem: Taurine and hypotaurine metabolism

1. [Protein]-L-serine epimerase
   Protein serine <=> [Protein]-D-serine  (cytosol)
   Genes: WP_000201827.1 or EC174750_RS02300
2. ATP:protein-L-histidine N(pi)-phosphotransferase
   ATP + Protein histidine => ADP + H+ + Protein N-pros-phosphohistidine  (cytosol)
   Genes: EC174750_RS11045 or EC174750_RS06520 or WP_000095707.1
Subsystem: Histone phosphorylation

1. cis-2-Methyl-5-isopropylhexa-2,5-dienal dehydrogenase
   cis-2-Methyl-5-isopropylhexa-2,5-dienal + H2O + NAD+ <=> cis-2-Methyl-5-isopropylhexa-2,5-dienoic acid + 2 H+ + NADH  (cytosol)
   Genes: WP_000799956.1 or EC174750_RS05030
2. trans-2-Methyl-5-isopropylhexa-2,5-dienal dehydrogenase
   H2O + NAD+ + trans-2-Methyl-5-isopropylhexa-2,5-dienal <=> 2 H+ + NADH + trans-2-Methyl-5-isopropylhexa-2,5-dienoic acid  (cytosol)
   Genes: EC174750_RS05030 or WP_000799956.1
Subsystem: Limonene and pinene degradation

1. Spore photoproduct lyase (EC 4.1.99.-)
   2-Methylnaphthalene + Fumarate => Naphthyl-2-methyl-succinic acid  (cytosol)
   Genes: WP_001076997.1
2. Acetyl-CoA:acetoacetyl-CoA transferase, alpha subunit (EC 2.8.3.8), EC 2.8.3.-
   Naphthyl-2-methyl-succinic acid + Succinyl-CoA <=> Naphthyl-2-methyl-succinyl-CoA + Succinate  (cytosol)
   Genes: (EC174750_RS14175 or EC174750_RS11440) and (EC174750_RS14175 or EC174750_RS11445)
Subsystem: Naphthalene degradation

1. Ornithine racemase
   Ornithine <=> D-ornithinium(1+)  (cytosol)
   Genes: EC174750_RS10820 or EC174750_RS02150
Subsystem: D-Arginine and D-ornithine metabolism

1. (Z)-phenylacetaldehyde-oxime hydro-lyase
   (Z)-Phenylacetaldehyde oxime <=> Benzyl cyanide + H2O  (cytosol)
   Genes: EC174750_RS16435 or EC174750_RS01920
Subsystem: Cyanoamino acid metabolism

1. (R)-Pantetheine Amidohydrolase, EC 3.5.1.92
   H2O + pantetheine => cysteaminium + (R)-Pantothenate  (cytosol)
   Genes: WP_000368506.1 or EC174750_RS13935
2. ATP:Pantothenate 4-Phosphotransferase, EC 2.7.1.33
   N-[(R)-pantothenoyl]-L-cysteinate + ATP <=> N-((R)-4-Phosphopantothenoyl)-L-cysteine + ADP + H+  (cytosol)
   Genes: EC174750_RS09320
Subsystem: CoA catabolism

1. RE1944, EC 2.3.1.65
   ATP + Lipoate <=> lipoyl-AMP(1-) + Diphosphate  (cytosol)
   Genes: EC174750_RS00150 or EC174750_RS00155
Subsystem: Lipoate metabolism

1. Sedoheptulose 1,7-bisphosphate 1-phosphohydrolase
   H2O + Sedoheptulose 1,7-bisphosphate => phosphate + Sedoheptulose 7-phosphate  (cytosol)
   Genes: EC174750_RS12515
Subsystem: Carbon fixation in photosynthetic organisms

1. S-Adenosyl-L-methionine:unsaturated-phospholipid methyltransferase
   S-Adenosyl-L-methionine + Phospholipid olefinic fatty acid <=> S-Adenosyl-L-homocysteine + H+ + Phospholipid methylene fatty acid  (cytosol)
   Genes: EC174750_RS02935
Subsystem: Isoquinoline alkaloid biosynthesis

1. Se-Adenosylselenohomocysteine Hydrolase, EC 3.3.1.1
   H2O + Se-Adenosylselenohomocysteine => Adenosine + Selenohomocysteine  (cytosol)
   Genes: WP_001351729.1 or WP_000891621.1
2. Selenophosphate Synthase, EC 2.7.9.3
   ATP + H2O + Selenide => AMP + phosphate + Selenophosphate  (cytosol)
   Genes: EC174750_RS13835 or (WP_001297658.1 or WP_000371928.1)
Subsystem: Selenoamino acid metabolism